Citric Acid Cycle in Streptococcus infantarius subsp. infantarius
Subsystem of Streptococcus infantarius subsp. infantarius ATCC BAA-102 (cgj-tang/MAMBO_MCMC_run), a genome-scale metabolic model of Streptococcus infantarius subsp. infantarius. It holds 5 reactions and 4 genes.
The model file names no subsystems; reactions are grouped by the subsystem or pathway that their identifiers have in BiGG, VMH, KEGG or MetaCyc, so a group may be only a fragment of its pathway.

- Citrate ⇌ Isocitrate in the cytosol. aconitase (EC 4.2.1.3), encoded by 471872.6.peg.1191 [g36].
- cis-Aconitate + H2O ⇌ Isocitrate in the cytosol. aconitase (half-reaction B, Isocitrate hydro-lyase) (EC 4.2.1.3), encoded by 0000000.0.peg.1191 [g37].
- Isocitrate + NADP+ → 2-Oxoglutarate + CO2 + NADPH in the cytosol. isocitrate dehydrogenase (NADP) (EC 1.1.1.42), encoded by 471872.6.peg.1193 [g287].
- Citrate ⇌ cis-Aconitate + H2O in the cytosol. aconitase (half-reaction A, Citrate hydro-lyase) (EC 4.2.1.3), encoded by 0000000.0.peg.1191 [g37].
- Citrate + CoA + H+ ⇌ Acetyl-CoA + H2O + Oxaloacetate in the cytosol. Oxaloacetate synthase, reversible (EC 2.3.3.1, 2.3.3.3, 4.1.3.7), encoded by 471872.6.peg.1192 [g356].